One subsystem of Path2Models BMID000000142717, a genome-scale metabolic model of Pseudomonas aeruginosa NCGM2.S1: 4 reactions and 5 genes.
The model assigns no subsystems; reactions are grouped by the KEGG pathway of their KEGG reaction, so a group may be only a fragment of its pathway. Arrows are two-way because the pipeline did not curate directions.

- H(+) + dTDP-4-dehydro-6-deoxy-L-mannose(2-) + NADPH ⇌ NADP(+) + dTDP-6-deoxy-beta-L-mannose in the intracellular. dTDP-6-deoxy-L-talose:NADP+ 4-oxidoreductase (EC 1.1.1.133, 1.1.1.134), encoded by NCGM2_5270 or NCGM2_5918.
- dTDP-4-dehydro-6-deoxy-L-mannose(2-) ⇌ dTDP-4-dehydro-6-deoxy-alpha-D-glucose in the intracellular. dTDP-4-dehydro-6-deoxy-D-glucose 3,5-epimerase (EC 5.1.3.13), encoded by NCGM2_5920.
- H2O + dTDP-4-dehydro-6-deoxy-alpha-D-glucose ⇌ dTDP-alpha-D-glucose in the intracellular. dTDPglucose 4,6-hydro-lyase (EC 4.2.1.46), encoded by NCGM2_5917.
- H(+) + diphosphate(3-) + dTDP-alpha-D-glucose ⇌ H(+) + dTTP(3-) + alpha-D-glucose 1-phosphate(2-) in the intracellular. dTTP:alpha-D-glucose-1-phosphate thymidylyltransferase (EC 2.7.7.24, 2.7.7.33), encoded by NCGM2_5919.

Subsystem: Polyketide sugar unit biosynthesis